Cardiolipin Biosynthesis CL(11:0/12:0/a-13:0/a-15:0) (SMP0257629)

Organism: Mus musculus
Category: Metabolite Pathway / Metabolic

Description:
Cardiolipin (CL) is an important component of the inner mitochondrial membrane where it constitutes about 20% of the total lipid composition. It is essential for the optimal function of numerous enzymes that are involved in mitochondrial energy metabolism (Wikipedia). Cardiolipin biosynthesis occurs mainly in the mitochondria, but there also exists an alternative synthesis route for CDP-diacylglycerol that takes place in the endoplasmic reticulum. This second route may supplement this pathway. All membrane-localized enzymes are coloured dark green in the image. First, dihydroxyacetone phosphate (or glycerone phosphate) from glycolysis is used by the cytosolic enzyme glycerol-3-phosphate dehydrogenase [NAD(+)] to synthesize sn-glycerol 3-phosphate. Second, the mitochondrial outer membrane enzyme glycerol-3-phosphate acyltransferase esterifies an acyl-group to the sn-1 position of sn-glycerol 3-phosphate to form 1-acyl-sn-glycerol 3-phosphate (lysophosphatidic acid or LPA). Third, the enzyme 1-acyl-sn-glycerol-3-phosphate acyltransferase converts LPA into phosphatidic acid (PA or 1,2-diacyl-sn-glycerol 3-phosphate) by esterifying an acyl-group to the sn-2 position of the glycerol backbone. PA is then transferred to the inner mitochondrial membrane to continue cardiolipin synthesis. Fourth, magnesium-dependent phosphatidate cytidylyltransferase catalyzes the conversion of PA into CDP-diacylglycerol. Fifth, CDP-diacylglycerol--glycerol-3-phosphate 3-phosphatidyltransferase synthesizes phosphatidylglycerophosphate (PGP). Sixth, phosphatidylglycerophosphatase and protein-tyrosine phosphatase dephosphorylates PGP to form phosphatidylglycerol (PG). Last, cardiolipin synthase catalyzes the synthesis of cardiolipin by transferring a phosphatidyl group from a second CDP-diacylglycerol to PG. It requires a divalent metal cation cofactor.

References:
PMID 3027100, PMID 3755721, PMID 3015943, PMID 1721057, PMID 16682971, PMID 16141072